Organism: Homo sapiens
Category: Metabolite Pathway / Metabolic

Summary
A triglyceride (TG, triacylglycerol, TAG, or triacylglyceride) is an ester derived from glycerol and three fatty acids. Triglycerides are the main constituents of body fat in humans and other animals, as well as vegetable fat. They are also present in the blood to enable the bidirectional transference of adipose fat and blood glucose from the liver, and are a major component of human skin oils. (Wikipedia) De novo biosynthesis of triglycerides is also known as the phosphatidic acid pathway, and it is mainly associated with the liver and adipose tissue. All membrane-localized enzymes are coloured dark green in the image. First, dihydroxyacetone phosphate (or glycerone phosphate) from glycolysis is used by the cytosolic enzyme glycerol-3-phosphate dehydrogenase [NAD(+)] to synthesize sn-glycerol 3-phosphate. Second, the mitochondrial outer membrane enzyme glycerol-3-phosphate acyltransferase esterifies an acyl-group to the sn-1 position of sn-glycerol 3-phosphate to form 1-acyl-sn-glycerol 3-phosphate (lysophosphatidic acid or LPA). The next three steps are localized to the endoplasmic reticulum membrane. The enzyme 1-acyl-sn-glycerol-3-phosphate acyltransferase converts LPA into phosphatidic acid (1,2-diacyl-sn-glycerol 3-phosphate) by esterifying an acyl-group to the sn-2 position of the glycerol backbone. Next, magnesium-dependent phosphatidate phosphatase catalyzes the conversion of phosphatidic acid into diacylglycerol. Last, the enzyme diacylglycerol O-acyltransferase synthesizes triacylglycerol from diacylglycerol and a fatty acyl-CoA.

Proteins
Glycerol-3-phosphate acyltransferase 1, mitochondrial (GPAM, Q9HCL2); Glycerol-3-phosphate dehydrogenase [NAD(+)], cytoplasmic (GPD1, P21695); 1-acyl-sn-glycerol-3-phosphate acyltransferase alpha (AGPAT1, Q99943); Diacylglycerol O-acyltransferase 1 (DGAT1, O75907); Phosphatidate phosphatase LPIN1 (LPIN1, Q14693)

Metabolites
Coenzyme A; DG(i-21:0/12:0/0:0); Dihydroxyacetone phosphate; Glycerol 3-phosphate; Hydrogen Ion; Isoheneicosanoyl-CoA; Isopentadecanoyl-CoA; LPA(i-21:0/0:0); Lauroyl-CoA; NAD; NADH; PA(i-21:0/12:0); Phosphate; TG(i-21:0/12:0/i-15:0); Water

Steps
1. NADH + Dihydroxyacetone phosphate + Hydrogen Ion => NAD + Glycerol 3-phosphate; enzyme: Glycerol-3-phosphate dehydrogenase [NAD(+)], cytoplasmic (GPD1)
2. Isoheneicosanoyl-CoA + Glycerol 3-phosphate => Coenzyme A + LPA(i-21:0/0:0); enzyme: Glycerol-3-phosphate acyltransferase 1, mitochondrial (GPAM)
3. LPA(i-21:0/0:0) + Lauroyl-CoA => Coenzyme A + PA(i-21:0/12:0); enzyme: 1-acyl-sn-glycerol-3-phosphate acyltransferase alpha (AGPAT1)
4. Water + PA(i-21:0/12:0) => DG(i-21:0/12:0/0:0) + Phosphate; enzyme: Phosphatidate phosphatase LPIN1 (LPIN1)
5. DG(i-21:0/12:0/0:0) + Isopentadecanoyl-CoA => Coenzyme A + TG(i-21:0/12:0/i-15:0); enzyme: Diacylglycerol O-acyltransferase 1 (DGAT1)

Linked pathways
Glycolysis via Dihydroxyacetone phosphate

References
PMID 18238778, PMID 21873652, PMID 16214399, PMID 8944226, PMID 24549054, PMID 7772607, PMID 14702039, PMID 17974005

Pathway: De Novo Triacylglycerol Biosynthesis TG(i-21:0/12:0/i-15:0) (SMP0040758, PW041662)